A KEGG organism pathway
Organism: Zymoseptoria tritici (Eukaryotes > Fungi > Ascomycetes > Dothideomycetes) (part 1 of 3)
Derived from the reference map by orthology, which does not show that the pathway is active here.

Reaction sequence 1:
1) Pyruvate <=> (S)-2-Acetolactate. (S)-2-Acetolactate + CO2 <=> 2 Pyruvate (R00226, EC 2.2.1.6). Catalysed by acetolactate synthase I/II/III large subunit: MYCGRDRAFT_84968; acetolactate synthase I/III small subunit: MYCGRDRAFT_88242.
2) (S)-2-Acetolactate <=> 3-Hydroxy-3-methyl-2-oxobutanoic acid (R05071, EC 1.1.1.86). Catalysed by ketol-acid reductoisomerase: MYCGRDRAFT_102127.
3) 3-Hydroxy-3-methyl-2-oxobutanoic acid <=> (R)-2,3-Dihydroxy-3-methylbutanoate. (R)-2,3-Dihydroxy-3-methylbutanoate + NADP+ <=> 3-Hydroxy-3-methyl-2-oxobutanoic acid + NADPH + H+ (R04440, EC 1.1.1.86). Catalysed by ketol-acid reductoisomerase: MYCGRDRAFT_102127.
- Alternative to steps 2-3: (S)-2-Acetolactate => (R)-2,3-Dihydroxy-3-methylbutanoate. (R)-2,3-Dihydroxy-3-methylbutanoate + NADP+ <=> (S)-2-Acetolactate + NADPH + H+ (R04439, EC 1.1.1.86). Catalysed by ketol-acid reductoisomerase: MYCGRDRAFT_102127.
4) (R)-2,3-Dihydroxy-3-methylbutanoate <=> 3-Methyl-2-oxobutanoic acid. (R)-2,3-Dihydroxy-3-methylbutanoate <=> 3-Methyl-2-oxobutanoic acid + H2O (R04441, EC 4.2.1.9). Catalysed by dihydroxy-acid dehydratase: MYCGRDRAFT_64976, MYCGRDRAFT_99408.
5) 3-Methyl-2-oxobutanoic acid <=> L-Valine. L-Valine + 2-Oxoglutarate <=> 3-Methyl-2-oxobutanoic acid + L-Glutamate (R01214, EC 2.6.1.42). Catalysed by branched-chain amino acid aminotransferase: MYCGRDRAFT_43805, MYCGRDRAFT_50597, MYCGRDRAFT_66888, MYCGRDRAFT_73969.
6) New starting compound: 2-Oxobutanoate <=> (S)-2-Aceto-2-hydroxybutanoate. Pyruvate + 2-Oxobutanoate <=> (S)-2-Aceto-2-hydroxybutanoate + CO2 (R08648, EC 2.2.1.6). Catalysed by acetolactate synthase I/II/III large subunit: MYCGRDRAFT_84968; acetolactate synthase I/III small subunit: MYCGRDRAFT_88242.
7) (S)-2-Aceto-2-hydroxybutanoate <=> (R)-3-Hydroxy-3-methyl-2-oxopentanoate (R05069, EC 1.1.1.86). Catalysed by ketol-acid reductoisomerase: MYCGRDRAFT_102127.
8) (R)-3-Hydroxy-3-methyl-2-oxopentanoate <=> (R)-2,3-Dihydroxy-3-methylpentanoate. (R)-2,3-Dihydroxy-3-methylpentanoate + NADP+ <=> (R)-3-Hydroxy-3-methyl-2-oxopentanoate + NADPH + H+ (R05068, EC 1.1.1.86). Catalysed by ketol-acid reductoisomerase: MYCGRDRAFT_102127.
9) (R)-2,3-Dihydroxy-3-methylpentanoate <=> (S)-3-Methyl-2-oxopentanoic acid. (R)-2,3-Dihydroxy-3-methylpentanoate <=> (S)-3-Methyl-2-oxopentanoic acid + H2O (R05070, EC 4.2.1.9). Catalysed by dihydroxy-acid dehydratase: MYCGRDRAFT_64976, MYCGRDRAFT_99408.
10) (S)-3-Methyl-2-oxopentanoic acid <=> L-Isoleucine. L-Isoleucine + 2-Oxoglutarate <=> (S)-3-Methyl-2-oxopentanoic acid + L-Glutamate (R02199, EC 2.6.1.42). Catalysed by branched-chain amino acid aminotransferase: MYCGRDRAFT_43805, MYCGRDRAFT_50597, MYCGRDRAFT_66888, MYCGRDRAFT_73969.

Reaction sequence 2:
1) 5-Phospho-alpha-D-ribose 1-diphosphate <=> 1-(5-Phospho-D-ribosyl)-ATP. 1-(5-Phospho-D-ribosyl)-ATP + Diphosphate <=> ATP + 5-Phospho-alpha-D-ribose 1-diphosphate (R01071, EC 2.4.2.17). Catalysed by ATP phosphoribosyltransferase: MYCGRDRAFT_73860.
2) 1-(5-Phospho-D-ribosyl)-ATP <=> Phosphoribosyl-AMP. 1-(5-Phospho-D-ribosyl)-ATP + H2O <=> Phosphoribosyl-AMP + Diphosphate (R04035, EC 3.6.1.31). Catalysed by phosphoribosyl-ATP pyrophosphohydrolase / phosphoribosyl-AMP cyclohydrolase / histidinol dehydrogenase: MYCGRDRAFT_70608.
3) Phosphoribosyl-AMP <=> 5-(5-Phospho-D-ribosylaminoformimino)-1-(5-phosphoribosyl)-imidazole-4-carboxamide. Phosphoribosyl-AMP + H2O <=> 5-(5-Phospho-D-ribosylaminoformimino)-1-(5-phosphoribosyl)-imidazole-4-carboxamide (R04037, EC 3.5.4.19). Catalysed by phosphoribosyl-ATP pyrophosphohydrolase / phosphoribosyl-AMP cyclohydrolase / histidinol dehydrogenase: MYCGRDRAFT_70608.
4) 5-(5-Phospho-D-ribosylaminoformimino)-1-(5-phosphoribosyl)-imidazole-4-carboxamide <=> N-(5'-Phospho-D-1'-ribulosylformimino)-5-amino-1-(5''-phospho-D-ribosyl)-4-imidazolecarboxamide (R04640, EC 5.3.1.16). Catalysed by phosphoribosylformimino-5-aminoimidazole carboxamide ribotide isomerase: MYCGRDRAFT_46396.
5) N-(5'-Phospho-D-1'-ribulosylformimino)-5-amino-1-(5''-phospho-D-ribosyl)-4-imidazolecarboxamide <=> D-erythro-1-(Imidazol-4-yl)glycerol 3-phosphate. N-(5'-Phospho-D-1'-ribulosylformimino)-5-amino-1-(5''-phospho-D-ribosyl)-4-imidazolecarboxamide + L-Glutamine <=> D-erythro-1-(Imidazol-4-yl)glycerol 3-phosphate + 1-(5'-Phosphoribosyl)-5-amino-4-imidazolecarboxamide + L-Glutamate (R04558, EC 4.3.2.10). Catalysed by imidazole glycerol-phosphate synthase: MYCGRDRAFT_43769.
6) D-erythro-1-(Imidazol-4-yl)glycerol 3-phosphate <=> 3-(Imidazol-4-yl)-2-oxopropyl phosphate. D-erythro-1-(Imidazol-4-yl)glycerol 3-phosphate <=> 3-(Imidazol-4-yl)-2-oxopropyl phosphate + H2O (R03457, EC 4.2.1.19). Catalysed by imidazoleglycerol-phosphate dehydratase: MYCGRDRAFT_46922.
7) 3-(Imidazol-4-yl)-2-oxopropyl phosphate <=> L-Histidinol phosphate. L-Histidinol phosphate + 2-Oxoglutarate <=> 3-(Imidazol-4-yl)-2-oxopropyl phosphate + L-Glutamate (R03243, EC 2.6.1.9). Catalysed by histidinol-phosphate aminotransferase: MYCGRDRAFT_65750.
8) L-Histidinol phosphate <=> L-Histidinol. L-Histidinol phosphate + H2O <=> L-Histidinol + Orthophosphate (R03013, EC 3.1.3.15). Catalysed by histidinol-phosphatase (PHP family): MYCGRDRAFT_74092.
9) L-Histidinol <=> L-Histidinal. L-Histidinol + NAD+ <=> L-Histidinal + NADH + H+ (R03012, EC 1.1.1.23). Catalysed by phosphoribosyl-ATP pyrophosphohydrolase / phosphoribosyl-AMP cyclohydrolase / histidinol dehydrogenase: MYCGRDRAFT_70608.
10) L-Histidinal <=> L-Histidine. L-Histidinal + H2O + NAD+ <=> L-Histidine + NADH + H+ (R01163, EC 1.1.1.23). Catalysed by phosphoribosyl-ATP pyrophosphohydrolase / phosphoribosyl-AMP cyclohydrolase / histidinol dehydrogenase: MYCGRDRAFT_70608.

Reaction sequence 3:
1) Glycine <=> 5-Aminolevulinate. Succinyl-CoA + Glycine <=> 5-Aminolevulinate + CoA + CO2 (R00830, EC 2.3.1.37). Catalysed by 5-aminolevulinate synthase: ALS1 (MYCGRDRAFT_105601).
2) 5-Aminolevulinate <=> Porphobilinogen. 2 5-Aminolevulinate <=> Porphobilinogen + 2 H2O (R00036, EC 4.2.1.24). Catalysed by porphobilinogen synthase: MYCGRDRAFT_77532.
3) Porphobilinogen <=> Hydroxymethylbilane. 4 Porphobilinogen + H2O <=> Hydroxymethylbilane + 4 Ammonia (R00084, EC 2.5.1.61). Catalysed by hydroxymethylbilane synthase: MYCGRDRAFT_68361, MYCGRDRAFT_86044.
4) Hydroxymethylbilane <=> Uroporphyrinogen III. Hydroxymethylbilane <=> Uroporphyrinogen III + H2O (R03165, EC 4.2.1.75). Catalysed by uroporphyrinogen-III synthase: MYCGRDRAFT_93675.
5) Uroporphyrinogen III <=> Coproporphyrinogen III. Uroporphyrinogen III <=> Coproporphyrinogen III + 4 CO2 (R03197, EC 4.1.1.37). Catalysed by uroporphyrinogen decarboxylase: MYCGRDRAFT_100065.
6) Coproporphyrinogen III <=> Protoporphyrinogen IX. Coproporphyrinogen III + Oxygen <=> Protoporphyrinogen IX + 2 CO2 + 2 H2O (R03220, EC 1.3.3.3). Catalysed by coproporphyrinogen III oxidase: MYCGRDRAFT_68823.
7) Protoporphyrinogen IX <=> Protoporphyrin. Protoporphyrinogen IX + 3 Oxygen <=> Protoporphyrin + 3 Hydrogen peroxide (R03222, EC 1.3.3.4). Catalysed by protoporphyrinogen/coproporphyrinogen III oxidase: MYCGRDRAFT_43963.
8) Protoporphyrin <=> Heme. Protoporphyrin + Fe2+ <=> Heme + 2 H+ (R00310, EC 4.98.1.1). Catalysed by protoporphyrin/coproporphyrin ferrochelatase: MYCGRDRAFT_108472.

Reaction sequence 4:
1) Phosphoenolpyruvate + D-Erythrose 4-phosphate <=> 2-Dehydro-3-deoxy-D-arabino-heptonate 7-phosphate. Phosphoenolpyruvate + D-Erythrose 4-phosphate + H2O <=> 2-Dehydro-3-deoxy-D-arabino-heptonate 7-phosphate + Orthophosphate (R01826, EC 2.5.1.54). Catalysed by 3-deoxy-7-phosphoheptulonate synthase: MYCGRDRAFT_107190, MYCGRDRAFT_73683, MYCGRDRAFT_99130.
2) 2-Dehydro-3-deoxy-D-arabino-heptonate 7-phosphate <=> 3-Dehydroquinate. 2-Dehydro-3-deoxy-D-arabino-heptonate 7-phosphate <=> 3-Dehydroquinate + Orthophosphate (R03083, EC 4.2.3.4). Catalysed by 3-dehydroquinate synthase: MgCET1 (MYCGRDRAFT_76728); pentafunctional AROM polypeptide: ARO1 (MYCGRDRAFT_65516).
3) 3-Dehydroquinate <=> 3-Dehydroshikimate. 3-Dehydroquinate <=> 3-Dehydroshikimate + H2O (R03084, EC 4.2.1.10). Catalysed by 3-dehydroquinate dehydratase I: MYCGRDRAFT_111379; 3-dehydroquinate dehydratase II: qa-2 (MYCGRDRAFT_36803); pentafunctional AROM polypeptide: ARO1.
4) 3-Dehydroshikimate <=> Shikimate. Shikimate + NADP+ <=> 3-Dehydroshikimate + NADPH + H+ (R02413, EC 1.1.1.25). Catalysed by pentafunctional AROM polypeptide: ARO1.
5) Shikimate <=> Shikimate 3-phosphate. ATP + Shikimate <=> ADP + Shikimate 3-phosphate (R02412, EC 2.7.1.71). Catalysed by pentafunctional AROM polypeptide: ARO1.
6) Shikimate 3-phosphate <=> 5-O-(1-Carboxyvinyl)-3-phosphoshikimate. Phosphoenolpyruvate + Shikimate 3-phosphate <=> Orthophosphate + 5-O-(1-Carboxyvinyl)-3-phosphoshikimate (R03460, EC 2.5.1.19). Catalysed by pentafunctional AROM polypeptide: ARO1.
7) 5-O-(1-Carboxyvinyl)-3-phosphoshikimate <=> Chorismate. 5-O-(1-Carboxyvinyl)-3-phosphoshikimate <=> Chorismate + Orthophosphate (R01714, EC 4.2.3.5). Catalysed by chorismate synthase: MYCGRDRAFT_101785.

Reaction sequence 5:
1) Acetyl-CoA <=> Acetoacetyl-CoA. 2 Acetyl-CoA <=> CoA + Acetoacetyl-CoA (R00238, EC 2.3.1.16, 2.3.1.9). Catalysed by acetyl-CoA C-acetyltransferase: ERG10 (MYCGRDRAFT_104498), MYCGRDRAFT_65302; acetyl-CoA acyltransferase 1: TH1 (MYCGRDRAFT_39163), TH2 (MYCGRDRAFT_70038), TH3 (MYCGRDRAFT_76240).
2) Acetoacetyl-CoA + Acetyl-CoA <=> (S)-3-Hydroxy-3-methylglutaryl-CoA. (S)-3-Hydroxy-3-methylglutaryl-CoA + CoA <=> Acetyl-CoA + H2O + Acetoacetyl-CoA (R01978, EC 2.3.3.10). Catalysed by hydroxymethylglutaryl-CoA synthase: ERG13 (MYCGRDRAFT_54740).
3) (S)-3-Hydroxy-3-methylglutaryl-CoA <=> (R)-Mevalonate. (R)-Mevalonate + CoA + 2 NADP+ <=> (S)-3-Hydroxy-3-methylglutaryl-CoA + 2 NADPH + 2 H+ (R02082, EC 1.1.1.34). Catalysed by hydroxymethylglutaryl-CoA reductase (NADPH): HMG1 (MYCGRDRAFT_64888).
4) (R)-Mevalonate <=> (R)-5-Phosphomevalonate. ATP + (R)-Mevalonate <=> ADP + (R)-5-Phosphomevalonate (R02245, EC 2.7.1.36). Catalysed by mevalonate kinase: ERG12 (MYCGRDRAFT_73816).
5) (R)-5-Phosphomevalonate <=> (R)-5-Diphosphomevalonate. ATP + (R)-5-Phosphomevalonate <=> ADP + (R)-5-Diphosphomevalonate (R03245, EC 2.7.4.2). Catalysed by phosphomevalonate kinase: ERG8 (MYCGRDRAFT_75847).
6) (R)-5-Diphosphomevalonate <=> Isopentenyl diphosphate. ATP + (R)-5-Diphosphomevalonate <=> ADP + Orthophosphate + Isopentenyl diphosphate + CO2 (R01121, EC 4.1.1.33). Catalysed by diphosphomevalonate decarboxylase: MVD1 (MYCGRDRAFT_77157).
7) Isopentenyl diphosphate <=> Dimethylallyl diphosphate (R01123, EC 5.3.3.2). Catalysed by isopentenyl-diphosphate Delta-isomerase: IDI1 (MYCGRDRAFT_62428).

Reaction sequence 6:
1) Chorismate <=> Anthranilate. Chorismate + Ammonia <=> Anthranilate + Pyruvate + H2O (R00985, EC 4.1.3.27). Catalysed by anthranilate synthase component I: MYCGRDRAFT_71795; anthranilate synthase / indole-3-glycerol phosphate synthase / phosphoribosylanthranilate isomerase: MYCGRDRAFT_65952. Alternatively: Chorismate + L-Glutamine <=> Anthranilate + Pyruvate + L-Glutamate (R00986, EC 4.1.3.27). Catalysed by anthranilate synthase component I: MYCGRDRAFT_71795; anthranilate synthase / indole-3-glycerol phosphate synthase / phosphoribosylanthranilate isomerase: MYCGRDRAFT_65952.
2) Anthranilate <=> N-(5-Phospho-D-ribosyl)anthranilate. N-(5-Phospho-D-ribosyl)anthranilate + Diphosphate <=> Anthranilate + 5-Phospho-alpha-D-ribose 1-diphosphate (R01073, EC 2.4.2.18). Catalysed by anthranilate phosphoribosyltransferase: MYCGRDRAFT_31477.
3) N-(5-Phospho-D-ribosyl)anthranilate <=> 1-(2-Carboxyphenylamino)-1-deoxy-D-ribulose 5-phosphate (R03509, EC 5.3.1.24). Catalysed by anthranilate synthase / indole-3-glycerol phosphate synthase / phosphoribosylanthranilate isomerase: MYCGRDRAFT_65952.
4) 1-(2-Carboxyphenylamino)-1-deoxy-D-ribulose 5-phosphate <=> Indoleglycerol phosphate. 1-(2-Carboxyphenylamino)-1-deoxy-D-ribulose 5-phosphate <=> Indoleglycerol phosphate + CO2 + H2O (R03508, EC 4.1.1.48). Catalysed by anthranilate synthase / indole-3-glycerol phosphate synthase / phosphoribosylanthranilate isomerase: MYCGRDRAFT_65952.
5) Indoleglycerol phosphate <=> L-Tryptophan. L-Serine + Indoleglycerol phosphate <=> L-Tryptophan + D-Glyceraldehyde 3-phosphate + H2O (R02722, EC 4.2.1.20). Catalysed by tryptophan synthase: MYCGRDRAFT_102581.

Reaction sequence 7:
1) Acetyl-CoA + Oxaloacetate <=> Citrate. Citrate + CoA <=> Acetyl-CoA + H2O + Oxaloacetate (R00351, EC 2.3.3.1, 2.3.3.5). Catalysed by citrate synthase: CIT2 (MYCGRDRAFT_103124), CIT3 (MYCGRDRAFT_107161), CIT1 (MYCGRDRAFT_108333).
2) Citrate <=> cis-Aconitate. Citrate <=> cis-Aconitate + H2O (R01325, EC 4.2.1.3). Catalysed by aconitate hydratase: ACO1 (MYCGRDRAFT_106055).
3) cis-Aconitate <=> Isocitrate. Isocitrate <=> cis-Aconitate + H2O (R01900, EC 4.2.1.3). Catalysed by aconitate hydratase: ACO1.
4) Isocitrate <=> Glyoxylate. Isocitrate <=> Succinate + Glyoxylate (R00479, EC 4.1.3.1). Catalysed by isocitrate/methylisocitrate lyase: MYCGRDRAFT_102083, MYCGRDRAFT_83726.
5) Acetyl-CoA + Glyoxylate <=> (S)-Malate. (S)-Malate + CoA <=> Acetyl-CoA + H2O + Glyoxylate (R00472, EC 2.3.3.9). Catalysed by malate synthase: MYCGRDRAFT_70677.
6) (S)-Malate <=> Oxaloacetate. (S)-Malate + NAD+ <=> Oxaloacetate + NADH + H+ (R00342, EC 1.1.1.37). Catalysed by malate dehydrogenase: MDH2 (MYCGRDRAFT_105501), mdh1 (MYCGRDRAFT_105971).

Reaction sequence 8:
1) L-Aspartate <=> 4-Phospho-L-aspartate. ATP + L-Aspartate <=> ADP + 4-Phospho-L-aspartate (R00480, EC 2.7.2.4). Catalysed by aspartate kinase: MYCGRDRAFT_75050.
2) 4-Phospho-L-aspartate <=> L-Aspartate 4-semialdehyde. L-Aspartate 4-semialdehyde + Orthophosphate + NADP+ <=> 4-Phospho-L-aspartate + NADPH + H+ (R02291, EC 1.2.1.11). Catalysed by aspartate-semialdehyde dehydrogenase: MYCGRDRAFT_64704.
3) L-Aspartate 4-semialdehyde <=> L-Homoserine. L-Homoserine + NAD+ <=> L-Aspartate 4-semialdehyde + NADH + H+ (R01773, EC 1.1.1.3). Catalysed by homoserine dehydrogenase: MYCGRDRAFT_103255. Alternatively: L-Homoserine + NADP+ <=> L-Aspartate 4-semialdehyde + NADPH + H+ (R01775, EC 1.1.1.3). Catalysed by homoserine dehydrogenase: MYCGRDRAFT_103255.
4) L-Homoserine <=> O-Phospho-L-homoserine. ATP + L-Homoserine <=> ADP + O-Phospho-L-homoserine (R01771, EC 2.7.1.39). Catalysed by homoserine kinase: MYCGRDRAFT_74864.
5) O-Phospho-L-homoserine <=> L-Threonine. O-Phospho-L-homoserine + H2O <=> L-Threonine + Orthophosphate (R01466, EC 4.2.3.1). Catalysed by threonine synthase: MYCGRDRAFT_75758.

Reaction sequence 9 (genes listed for only part of it):
1) Geranylgeranyl diphosphate <=> Prephytoene diphosphate. 2 Geranylgeranyl diphosphate <=> Diphosphate + Prephytoene diphosphate (R02065, EC 2.5.1.32). Catalysed by 15-cis-phytoene synthase / lycopene beta-cyclase: MYCGRDRAFT_51545.
2) Prephytoene diphosphate <=> 15-cis-Phytoene. Prephytoene diphosphate <=> Diphosphate + 15-cis-Phytoene (R04218, EC 2.5.1.32). Catalysed by 15-cis-phytoene synthase / lycopene beta-cyclase: MYCGRDRAFT_51545.
3) 15-cis-Phytoene <=> 15,9'-dicis-Phytofluene. Reaction R09653. No gene is listed for this step.
4) 15,9'-dicis-Phytofluene <=> 9,15,9'-tricis-zeta-Carotene. Reaction R09654. No gene is listed for this step.
5) 9,15,9'-tricis-zeta-Carotene <=> 9,9'-dicis-zeta-Carotene. Reaction R09655. No gene is listed for this step.
6) 9,9'-dicis-zeta-Carotene <=> 7,9,9'-tricis-Neurosporene. Reaction R09656. No gene is listed for this step.
7) 7,9,9'-tricis-Neurosporene <=> 7,9,7',9'-tetracis-Lycopene. Reaction R09658. No gene is listed for this step.
8) 7,9,7',9'-tetracis-Lycopene <=> Lycopene. Reaction R07512. No gene is listed for this step.
9) From the product of step 2: 15-cis-Phytoene <=> all-trans-Phytofluene. 15-cis-Phytoene + Acceptor <=> all-trans-Phytofluene + Reduced acceptor (R09692, EC 1.3.99.30). Catalysed by phytoene desaturase (3,4-didehydrolycopene-forming): MYCGRDRAFT_101921.
10) all-trans-Phytofluene <=> all-trans-zeta-Carotene. all-trans-Phytofluene + Acceptor <=> all-trans-zeta-Carotene + Reduced acceptor (R04787, EC 1.3.99.30). Catalysed by phytoene desaturase (3,4-didehydrolycopene-forming): MYCGRDRAFT_101921.
11) all-trans-zeta-Carotene <=> all-trans-Neurosporene. all-trans-zeta-Carotene + Reduced acceptor + Oxygen <=> all-trans-Neurosporene + 2 H2O + Acceptor (R04798, EC 1.3.99.30). Catalysed by phytoene desaturase (3,4-didehydrolycopene-forming): MYCGRDRAFT_101921.
12) all-trans-Neurosporene <=> Lycopene. all-trans-Neurosporene + Reduced acceptor + Oxygen <=> Lycopene + Acceptor + 2 H2O (R04800, EC 1.3.99.30). Catalysed by phytoene desaturase (3,4-didehydrolycopene-forming): MYCGRDRAFT_101921.

Reaction sequence 10:
1) 3-Methyl-2-oxobutanoic acid + Acetyl-CoA <=> alpha-Isopropylmalate. alpha-Isopropylmalate + CoA <=> Acetyl-CoA + 3-Methyl-2-oxobutanoic acid + H2O (R01213, EC 2.3.3.13). Catalysed by 2-isopropylmalate synthase: MYCGRDRAFT_12048, MYCGRDRAFT_68243.
2) alpha-Isopropylmalate <=> (2R,3S)-3-Isopropylmalate. alpha-Isopropylmalate <=> 2-Isopropylmaleate + H2O (R03968, EC 4.2.1.33). Catalysed by 3-isopropylmalate dehydratase: MYCGRDRAFT_109538. Then: (2R,3S)-3-Isopropylmalate <=> 2-Isopropylmaleate + H2O (R04001, EC 4.2.1.33). Catalysed by 3-isopropylmalate dehydratase: MYCGRDRAFT_109538.
3) (2R,3S)-3-Isopropylmalate => 4-Methyl-2-oxopentanoate. (2R,3S)-3-Isopropylmalate + NAD+ <=> (2S)-2-Isopropyl-3-oxosuccinate + NADH + H+ (R04426, EC 1.1.1.85). Catalysed by 3-isopropylmalate dehydrogenase: MYCGRDRAFT_103221, MYCGRDRAFT_40731, MYCGRDRAFT_43729. Then: 4-Methyl-2-oxopentanoate + CO2 <=> (2S)-2-Isopropyl-3-oxosuccinate (R01652). Non-enzymatic.

Reaction sequence 11:
1) Lycopene <=> 3,4-Dehydrolycopene. Lycopene + Reduced acceptor + Oxygen <=> 3,4-Dehydrolycopene + Acceptor + H2O (R07518, EC 1.3.99.30). Catalysed by phytoene desaturase (3,4-didehydrolycopene-forming): MYCGRDRAFT_101921.
2) 3,4-Dehydrolycopene <=> Torulene (R10508, EC 5.5.1.19). Catalysed by 15-cis-phytoene synthase / lycopene beta-cyclase: MYCGRDRAFT_51545.
3) Torulene <=> 4'-Apo-beta,psi-caroten-4'-al. Torulene + Oxygen <=> 4'-Apo-beta,psi-caroten-4'-al + 3-Methyl-2-butenal (R09782, EC 1.13.11.59). Catalysed by torulene dioxygenase: MYCGRDRAFT_72589, MYCGRDRAFT_72713.
4) 4'-Apo-beta,psi-caroten-4'-al <=> Neurosporaxanthin. 4'-Apo-beta,psi-caroten-4'-al + NAD+ + H2O <=> Neurosporaxanthin + NADH + H+ (R09783, EC 1.2.1.82). Catalysed by beta-apo-4'-carotenal oxygenase: MYCGRDRAFT_98253.

Reaction sequence 12:
1) Chorismate <=> Prephenate (R01715, EC 5.4.99.5). Catalysed by chorismate mutase: MYCGRDRAFT_75755.
2) Prephenate <=> Phenylpyruvate. Prephenate <=> Phenylpyruvate + H2O + CO2 (R01373, EC 4.2.1.51, 4.2.1.91). Catalysed by cyclohexadienyl dehydratase: MYCGRDRAFT_26410; prephenate dehydratase: MYCGRDRAFT_27205.
3) Phenylpyruvate <=> L-Phenylalanine. L-Phenylalanine + 2-Oxoglutarate <=> Phenylpyruvate + L-Glutamate (R00694, EC 2.6.1.1, 2.6.1.5, 2.6.1.57, 2.6.1.9). Catalysed by histidinol-phosphate aminotransferase: MYCGRDRAFT_65750; aromatic amino acid aminotransferase I / 2-aminoadipate transaminase: MYCGRDRAFT_100367; aspartate aminotransferase, cytoplasmic: MYCGRDRAFT_100271; aspartate aminotransferase, mitochondrial: MYCGRDRAFT_53498.

Reaction sequence 13:
1) Dimethylallyl diphosphate + Isopentenyl diphosphate <=> Geranyl diphosphate. Dimethylallyl diphosphate + Isopentenyl diphosphate <=> Diphosphate + Geranyl diphosphate (R01658, EC 2.5.1.1). Catalysed by farnesyl diphosphate synthase: ERG20 (MYCGRDRAFT_61786); geranylgeranyl diphosphate synthase, type III: GGS1 (MYCGRDRAFT_33174), GGS2 (MYCGRDRAFT_34236), GGS3 (MYCGRDRAFT_76129).
2) Geranyl diphosphate + Isopentenyl diphosphate <=> trans,trans-Farnesyl diphosphate. Geranyl diphosphate + Isopentenyl diphosphate <=> Diphosphate + trans,trans-Farnesyl diphosphate (R02003, EC 2.5.1.10). Catalysed by farnesyl diphosphate synthase: ERG20; geranylgeranyl diphosphate synthase, type III: GGS1, GGS2, GGS3.
3) trans,trans-Farnesyl diphosphate + Isopentenyl diphosphate <=> Geranylgeranyl diphosphate. trans,trans-Farnesyl diphosphate + Isopentenyl diphosphate <=> Diphosphate + Geranylgeranyl diphosphate (R02061, EC 2.5.1.29). Catalysed by geranylgeranyl diphosphate synthase, type III: GGS1, GGS2, GGS3.

Reaction sequence 14:
1) L-Ornithine => N5-Hydroxy-L-ornithine. L-Ornithine + NADPH + H+ + Oxygen <=> N5-Hydroxy-L-ornithine + NADP+ + H2O (R10789, EC 1.14.13.195, 1.14.13.196). Catalysed by L-ornithine N5-monooxygenase: SIDA (MYCGRDRAFT_36273).
2) N5-Hydroxy-L-ornithine => N5-Acetyl-N5-hydroxy-L-ornithine. N5-Hydroxy-L-ornithine + Acetyl-CoA <=> N5-Acetyl-N5-hydroxy-L-ornithine + CoA (R13749, EC 2.3.1.-). Catalysed by N5-hydroxyornithine acetyltransferase: MYCGRDRAFT_38267.
3) N5-Acetyl-N5-hydroxy-L-ornithine => Ferricrocin. 3 N5-Acetyl-N5-hydroxy-L-ornithine + 2 Glycine + L-Serine <=> Ferricrocin (R13750). Catalysed by ferricrocin synthase: NRPS1 (MYCGRDRAFT_36951), NRPS2 (MYCGRDRAFT_92222).

Reaction sequence 15 (genes listed for only part of it):
1) trans,trans-Farnesyl diphosphate <=> Presqualene diphosphate. 2 trans,trans-Farnesyl diphosphate <=> Diphosphate + Presqualene diphosphate (R00702, EC 2.5.1.21). Catalysed by farnesyl-diphosphate farnesyltransferase: ERG9 (MYCGRDRAFT_65850).
2) Presqualene diphosphate <=> Squalene. Presqualene diphosphate + NADPH + H+ <=> Diphosphate + Squalene + NADP+ (R02872, EC 2.5.1.21). Catalysed by farnesyl-diphosphate farnesyltransferase: ERG9.
3) Squalene <=> (S)-2,3-Epoxysqualene. Squalene + Oxygen + [Reduced NADPH---hemoprotein reductase] <=> (S)-2,3-Epoxysqualene + [Oxidized NADPH---hemoprotein reductase] + H2O (R02874, EC 1.14.14.17). Catalysed by squalene monooxygenase: ERG1 (MYCGRDRAFT_108597).
4) (S)-2,3-Epoxysqualene <=> Lanosterol. Reaction R03199. No gene is listed for this step.
5) Lanosterol <=> 4,4-Dimethyl-5alpha-cholesta-8,14,24-trien-3beta-ol. Lanosterol + 3 [Reduced NADPH---hemoprotein reductase] + 3 Oxygen <=> 4,4-Dimethyl-5alpha-cholesta-8,14,24-trien-3beta-ol + Formate + 3 [Oxidized NADPH---hemoprotein reductase] + 4 H2O (R05640, EC 1.14.14.154). Catalysed by sterol 14alpha-demethylase: CYP-74 (MYCGRDRAFT_110231).
6) 4,4-Dimethyl-5alpha-cholesta-8,14,24-trien-3beta-ol <=> 14-Demethyllanosterol. 14-Demethyllanosterol + NADP+ <=> 4,4-Dimethyl-5alpha-cholesta-8,14,24-trien-3beta-ol + NADPH + H+ (R05639, EC 1.3.1.70). Catalysed by Delta14-sterol reductase: ERG24 (MYCGRDRAFT_109241).
7) 14-Demethyllanosterol <=> 4alpha-Methylzymosterol-4-carboxylate. 14-Demethyllanosterol + 6 Ferrocytochrome b5 + 3 Oxygen + 6 H+ <=> 4alpha-Methylzymosterol-4-carboxylate + 6 Ferricytochrome b5 + 4 H2O (R07509, EC 1.14.18.9). Catalysed by methylsterol monooxygenase: ERG25 (MYCGRDRAFT_36271).
8) 4alpha-Methylzymosterol-4-carboxylate <=> 3-Keto-4-methylzymosterol. 4alpha-Methylzymosterol-4-carboxylate + NADP+ <=> 3-Keto-4-methylzymosterol + NADPH + H+ + CO2 (R07494, EC 1.1.1.170). Catalysed by sterol-4alpha-carboxylate 3-dehydrogenase (decarboxylating): ERG26 (MYCGRDRAFT_32274), MYCGRDRAFT_45223, MYCGRDRAFT_67122.
9) 3-Keto-4-methylzymosterol <=> 4alpha-Methylzymosterol. 3-Keto-4-methylzymosterol + NADPH + H+ <=> 4alpha-Methylzymosterol + NADP+ (R07495, EC 1.1.1.270). Catalysed by 3-keto steroid reductase: MYCGRDRAFT_38293.
10) 4alpha-Methylzymosterol <=> 4alpha-Carboxy-5alpha-cholesta-8,24-dien-3beta-ol. 4alpha-Methylzymosterol + 6 Ferrocytochrome b5 + 3 Oxygen + 6 H+ <=> 4alpha-Carboxy-5alpha-cholesta-8,24-dien-3beta-ol + 6 Ferricytochrome b5 + 4 H2O (R12403, EC 1.14.18.9). Catalysed by methylsterol monooxygenase: ERG25.
11) 4alpha-Carboxy-5alpha-cholesta-8,24-dien-3beta-ol <=> Zymosterone. 4alpha-Carboxy-5alpha-cholesta-8,24-dien-3beta-ol + NADP+ <=> Zymosterone + NADPH + H+ + CO2 (R12404, EC 1.1.1.170). Catalysed by sterol-4alpha-carboxylate 3-dehydrogenase (decarboxylating): ERG26, MYCGRDRAFT_45223, MYCGRDRAFT_67122.
12) Zymosterone <=> Zymosterol. Zymosterone + NADPH + H+ <=> Zymosterol + NADP+ (R12405, EC 1.1.1.270). Catalysed by 3-keto steroid reductase: MYCGRDRAFT_38293.
13) Zymosterol <=> Fecosterol. S-Adenosyl-L-methionine + Zymosterol <=> S-Adenosyl-L-homocysteine + Fecosterol (R04427, EC 2.1.1.41). Catalysed by sterol 24-C-methyltransferase: MYCGRDRAFT_33363, ERG6 (MYCGRDRAFT_70113), MYCGRDRAFT_70899, MYCGRDRAFT_98820.
14) Fecosterol => Episterol. Reaction R07497. No gene is listed for this step.
15) Episterol <=> 5-Dehydroepisterol. Episterol + 2 Ferrocytochrome b5 + Oxygen + 2 H+ <=> 5-Dehydroepisterol + 2 Ferricytochrome b5 + 2 H2O (R07491, EC 1.14.19.20). Catalysed by Delta7-sterol 5-desaturase: ERG3 (MYCGRDRAFT_74506).
16) 5-Dehydroepisterol <=> Ergosta-5,7,22,24(28)-tetraen-3beta-ol. 5-Dehydroepisterol + NADPH + H+ + Oxygen <=> Ergosta-5,7,22,24(28)-tetraen-3beta-ol + NADP+ + 2 H2O (R07506, EC 1.14.19.41). Catalysed by sterol 22-desaturase: CYP-70 (MYCGRDRAFT_55438).
17) Ergosta-5,7,22,24(28)-tetraen-3beta-ol <=> Ergosterol. Ergosterol + NADP+ <=> Ergosta-5,7,22,24(28)-tetraen-3beta-ol + NADPH + H+ (R05641, EC 1.3.1.71). Catalysed by Delta24(24(1))-sterol reductase: ERG4 (MYCGRDRAFT_77785).
18) Ergosterol => Vitamin D2. Ergosterol + hn <=> Vitamin D2 (R03677). Non-enzymatic.

Reaction sequence 16 (genes listed for only part of it):
1) D-Ribulose 1,5-bisphosphate <=> 2-Phosphoglycolate + 3-Phospho-D-glycerate. Reaction R03140. No gene is listed for this step.
2) 2-Phosphoglycolate <=> Glycolate. Reaction R01334. No gene is listed for this step.
3) Glycolate + Oxygen <=> Glyoxylate + Hydrogen peroxide (R00475, EC 1.1.3.15). Catalysed by (S)-2-hydroxy-acid oxidase: MYCGRDRAFT_107194, MYCGRDRAFT_32337.
4) Hydrogen peroxide <=> Oxygen. 2 Hydrogen peroxide <=> Oxygen + 2 H2O (R00009, EC 1.11.1.6). Catalysed by catalase: MYCGRDRAFT_42149, MYCGRDRAFT_85387, MYCGRDRAFT_98331.
5) From the product of step 3: Glyoxylate + L-Glutamate <=> 2-Oxoglutarate + Glycine. Glycine + 2-Oxoglutarate <=> Glyoxylate + L-Glutamate (R00372, EC 2.6.1.44). Catalysed by alanine-glyoxylate transaminase / serine-glyoxylate transaminase / serine-pyruvate transaminase: MYCGRDRAFT_106396.
- Alternative to step 5: Glyoxylate => Glycine. L-Alanine + Glyoxylate <=> Pyruvate + Glycine (R00369, EC 2.6.1.44). Catalysed by alanine-glyoxylate transaminase / serine-glyoxylate transaminase / serine-pyruvate transaminase: MYCGRDRAFT_106396.
6) Glycine <=> L-Serine. 5,10-Methylenetetrahydrofolate + Glycine + H2O <=> Tetrahydrofolate + L-Serine (R00945, EC 2.1.2.1). Catalysed by glycine hydroxymethyltransferase: MYCGRDRAFT_72901, MYCGRDRAFT_82700.
7) L-Serine + Glyoxylate <=> Hydroxypyruvate + Glycine (R00588, EC 2.6.1.45). Catalysed by alanine-glyoxylate transaminase / serine-glyoxylate transaminase / serine-pyruvate transaminase: MYCGRDRAFT_106396.
8) Hydroxypyruvate <=> D-Glycerate. D-Glycerate + NAD+ <=> Hydroxypyruvate + NADH + H+ (R01388, EC 1.1.1.26). Catalysed by glyoxylate reductase: MYCGRDRAFT_108615, MYCGRDRAFT_83867.
9) D-Glycerate <=> 3-Phospho-D-glycerate. Reaction R01514. No gene is listed for this step.
10) From the product of step 7: Glycine <=> Ammonia. Glycine + Tetrahydrofolate + NAD+ <=> 5,10-Methylenetetrahydrofolate + Ammonia + CO2 + NADH + H+ (R01221, EC 1.4.1.27). Catalysed by glycine cleavage system P protein (glycine dehydrogenase): MYCGRDRAFT_69333; dihydrolipoyl dehydrogenase: LPD1 (MYCGRDRAFT_73364); glycine cleavage system T protein (aminomethyltransferase): MYCGRDRAFT_84158; glycine cleavage system H protein: MYCGRDRAFT_103362.

Reaction sequence 17 (genes listed for only part of it):
1) GTP <=> 2,5-Diamino-6-(5-phospho-D-ribosylamino)pyrimidin-4(3H)-one. GTP + 4 H2O <=> Formate + 2,5-Diamino-6-(5-phospho-D-ribosylamino)pyrimidin-4(3H)-one + 2 Orthophosphate (R00425, EC 3.5.4.25). Catalysed by GTP cyclohydrolase II: MYCGRDRAFT_31520.
2) 2,5-Diamino-6-(5-phospho-D-ribosylamino)pyrimidin-4(3H)-one <=> 5-Amino-6-(5'-phosphoribosylamino)uracil. Reaction R03459. No gene is listed for this step.
3) 5-Amino-6-(5'-phosphoribosylamino)uracil <=> 5-Amino-6-(5'-phospho-D-ribitylamino)uracil. Reaction R03458. No gene is listed for this step.
4) 5-Amino-6-(5'-phospho-D-ribitylamino)uracil <=> 5-Amino-6-(1-D-ribitylamino)uracil. Reaction R07280. No gene is listed for this step.
5) New starting compound: D-Ribulose 5-phosphate <=> L-3,4-Dihydroxybutan-2-one 4-phosphate. D-Ribulose 5-phosphate <=> L-3,4-Dihydroxybutan-2-one 4-phosphate + Formate (R07281, EC 4.1.99.12). Catalysed by 3,4-dihydroxy 2-butanone 4-phosphate synthase: MYCGRDRAFT_103868.
6) 5-Amino-6-(1-D-ribitylamino)uracil + L-3,4-Dihydroxybutan-2-one 4-phosphate <=> 6,7-Dimethyl-8-(D-ribityl)lumazine. 5-Amino-6-(1-D-ribitylamino)uracil + L-3,4-Dihydroxybutan-2-one 4-phosphate <=> 6,7-Dimethyl-8-(D-ribityl)lumazine + 2 H2O + Orthophosphate (R04457, EC 2.5.1.78). Catalysed by 6,7-dimethyl-8-ribityllumazine synthase: MYCGRDRAFT_73778.
7) 6,7-Dimethyl-8-(D-ribityl)lumazine <=> Riboflavin. 2 6,7-Dimethyl-8-(D-ribityl)lumazine <=> Riboflavin + 5-Amino-6-(1-D-ribitylamino)uracil (R00066, EC 2.5.1.9). Catalysed by riboflavin synthase: MYCGRDRAFT_84472.
8) Riboflavin <=> FMN. ATP + Riboflavin <=> ADP + FMN (R00549, EC 2.7.1.26). Catalysed by riboflavin kinase: MYCGRDRAFT_40195.
9) FMN <=> FAD. ATP + FMN <=> Diphosphate + FAD (R00161, EC 2.7.7.2). Catalysed by FAD synthetase: MYCGRDRAFT_62649.

Reaction sequence 18 (genes listed for only part of it):
1) L-Glutamyl-tRNA(Glu) <=> (S)-4-Amino-5-oxopentanoate. Reaction R04109. No gene is listed for this step.
2) (S)-4-Amino-5-oxopentanoate <=> 5-Aminolevulinate. Reaction R02272. No gene is listed for this step.
3) 5-Aminolevulinate <=> Porphobilinogen. Reaction R00036 (MYCGRDRAFT_77532), as in step 2 of reaction sequence 3.
4) Porphobilinogen <=> Hydroxymethylbilane. Reaction R00084 (MYCGRDRAFT_68361, MYCGRDRAFT_86044), as in step 3 of reaction sequence 3.
5) Hydroxymethylbilane <=> Uroporphyrinogen III. Reaction R03165 (MYCGRDRAFT_93675), as in step 4 of reaction sequence 3.
6) Uroporphyrinogen III <=> Precorrin 2. 2 S-Adenosyl-L-methionine + Uroporphyrinogen III <=> 2 S-Adenosyl-L-homocysteine + Precorrin 2 (R03194, EC 2.1.1.107). Catalysed by uroporphyrin-III C-methyltransferase: MYCGRDRAFT_101849.
7) Precorrin 2 <=> Sirohydrochlorin. Precorrin 2 + NAD+ <=> Sirohydrochlorin + NADH + H+ (R03947, EC 1.3.1.76). Catalysed by precorrin-2 dehydrogenase / sirohydrochlorin ferrochelatase: MYCGRDRAFT_76564.
8) Sirohydrochlorin <=> Siroheme. Siroheme + 2 H+ <=> Fe2+ + Sirohydrochlorin (R02864, EC 4.99.1.4). Catalysed by precorrin-2 dehydrogenase / sirohydrochlorin ferrochelatase: MYCGRDRAFT_76564.

Reaction sequence 19:
1) L-Valine <=> 3-Methyl-2-oxobutanoic acid. Reaction R01214 (MYCGRDRAFT_43805, MYCGRDRAFT_50597, MYCGRDRAFT_66888, MYCGRDRAFT_73969), as in step 5 of reaction sequence 1.
2) 3-Methyl-2-oxobutanoic acid <=> 2-Dehydropantoate. 5,10-Methylenetetrahydrofolate + 3-Methyl-2-oxobutanoic acid + H2O <=> Tetrahydrofolate + 2-Dehydropantoate (R01226, EC 2.1.2.11). Catalysed by 3-methyl-2-oxobutanoate hydroxymethyltransferase: MYCGRDRAFT_41284.
3) 2-Dehydropantoate <=> (R)-Pantoate. (R)-Pantoate + NADP+ <=> 2-Dehydropantoate + NADPH + H+ (R02472, EC 1.1.1.169). Catalysed by 2-dehydropantoate 2-reductase: MYCGRDRAFT_106471, MYCGRDRAFT_70413, MYCGRDRAFT_71170, MYCGRDRAFT_74764.
4) New starting compound: L-Aspartate <=> beta-Alanine. L-Aspartate <=> beta-Alanine + CO2 (R00489, EC 4.1.1.15). Catalysed by glutamate decarboxylase: MYCGRDRAFT_68234, MYCGRDRAFT_70646.
5) (R)-Pantoate + beta-Alanine <=> Pantothenate. ATP + (R)-Pantoate + beta-Alanine <=> AMP + Diphosphate + Pantothenate (R02473, EC 6.3.2.1). Catalysed by pantoate--beta-alanine ligase: MYCGRDRAFT_75418.

Reaction sequence 20:
1) Ammonia <=> L-Glutamine. ATP + L-Glutamate + Ammonia <=> ADP + Orthophosphate + L-Glutamine (R00253, EC 6.3.1.2). Catalysed by glutamine synthetase: MYCGRDRAFT_102064, MYCGRDRAFT_107090.
2) L-Glutamine <=> Carbamoyl phosphate. 2 ATP + L-Glutamine + HCO3- + H2O <=> 2 ADP + Orthophosphate + L-Glutamate + Carbamoyl phosphate (R00575, EC 6.3.5.5). Catalysed by carbamoyl-phosphate synthase large subunit: MYCGRDRAFT_109611; carbamoyl-phosphate synthase small subunit: MYCGRDRAFT_56782; carbamoyl-phosphate synthase / aspartate carbamoyltransferase: MYCGRDRAFT_110798.
3) Carbamoyl phosphate <=> L-Citrulline. Carbamoyl phosphate + L-Ornithine <=> Orthophosphate + L-Citrulline (R01398, EC 2.1.3.3). Catalysed by ornithine carbamoyltransferase: MYCGRDRAFT_77366.

Name of this pathway: Biosynthesis of secondary metabolites - Zymoseptoria tritici
KEGG pathway ztr01110
Class: Pathway map
